Pathway: Cobalamin transport and metabolism - Caulobacter sp. FWC26
KEGG pathway cauf04980
Organism: Caulobacter sp. FWC26 (Prokaryotes > Bacteria > Alphaproteobacteria > Caulobacter)
Genes are placed on KEGG's reference pathway by orthology. The organism may not use every step.
Only part of this genome's gene assignments is listed here.
Class: Organismal Systems > Digestive system

## Interactions and regulation (reference wiring, genes placed by orthology)
Key: -> activation, -| inhibition, => induced expression, =| repressed expression, --- binding, -+- dissociation, ..> indirect effect, -/- lost interaction, ... state change.
CSW63_19670 [MMAB] -> Cob(II)alamin (binding/association)
Cobamide coenzyme -> CSW63_16885 [MUT]/CSW63_16890 [MUT]
Cobamide coenzyme --- meaB
meaB --- CSW63_16885 [MUT]/CSW63_16890 [MUT]

## Genes
CSW63_09650: 5-methyltetrahydrofolate--homocysteine methyltransferase [K00548; EC 2.1.1.13]
CSW63_09655: methionine synthase [K00548; EC 2.1.1.13]
CSW63_19670: cob(I)yrinic acid a,c-diamide adenosyltransferase [K00798; EC 2.5.1.17]
CSW63_16885: methylmalonyl-CoA mutase [K01847; EC 5.4.99.2]
CSW63_16890: methylmalonyl-CoA mutase [K01847; EC 5.4.99.2]
meaB (CSW63_16910): GTPase [K07588; EC 3.6.5.-]
